One subsystem of AGORA2 Escherichia coli 2362 75, a genome-scale metabolic model of Escherichia coli 2362 75, version 2.01: 16 reactions and 22 genes.

reaction | equation | compartment | EC | gene rule | PMID
3,4-Dihydroxy-2-butanone-4-phosphate synthase | D-ribulose 5-phosphate(2-) → 3,4-dihydroxy-2-butanone 4-phosphate + Formate + proton | cytosol | 4.1.99.12 | 670897.3.4272_6.peg | -
riboflavin synthase | 4-(1-D-Ribitylamino)-5-aminouracil + 3,4-dihydroxy-2-butanone 4-phosphate → 6,7-Dimethyl-8-(1-D-ribityl)lumazine + 2 Water + hydrogenphosphate | cytosol | 2.5.1.9 | 670897.3.306_8.peg | -
riboflavin synthase | 2 6,7-Dimethyl-8-(1-D-ribityl)lumazine → 4-(1-D-Ribitylamino)-5-aminouracil + Riboflavin | cytosol | 2.5.1.9 | 670897.3.2255_10.peg | -
CTP:riboflavin 5-phosphotransferase | CTP + Riboflavin ⇌ CDP + FMN + proton | cytosol | - | WP_001339979.1 | -
Acid Phosphatase (FMN) | FMN + Water → hydrogenphosphate + Riboflavin | cytosol | 3.1.3.2 | WP_000114251.1 | -
Riboflavin Kinase | ATP + Riboflavin → ADP + FMN + proton | cytosol | 2.7.1.26 | 670897.3.1837_17_19.peg | -
FMN Adenylyltransferase | ATP + FMN + proton → Flavin adenine dinucleotide oxidized + Diphosphate | cytosol | 2.7.7.2 | 670897.3.1837_17_19.peg | -
FMN reductase | FMN + proton + Nicotinamide adenine dinucleotide - reduced → Reduced FMN + Nicotinamide adenine dinucleotide | cytosol | 1.5.1.29 | EC236275_RS02360 or WP_001028080.1 | -
diaminohydroxyphosphoribosylaminopryrimidine deaminase (25drapp) | 2,5-Diamino-6-(ribosylamino)-4-(3H)-pyrimidinone 5-phosphate + Water + proton → 5-Amino-6-(5-phosphoribosylamino)uracil + Ammonium | cytosol | 3.5.4.26 | 670897.3.307_2_5.peg | -
5-amino-6-(5-phosphoribosylamino)uracil reductase | 5-Amino-6-(5-phosphoribosylamino)uracil + proton + Nicotinamide adenine dinucleotide phosphate - reduced → 5-Amino-6-(5-phosphoribitylamino)uracil + Nicotinamide adenine dinucleotide phosphate | cytosol | 1.1.1.193 | 670897.3.307_2_5.peg | -
pyrimidine phosphatase | 5-Amino-6-(5-phosphoribitylamino)uracil + Water → 4-(1-D-Ribitylamino)-5-aminouracil + hydrogenphosphate | cytosol | 3.1.3.- | WP_001298457.1 | -
Ferroxidase | 4 Fe2+ + 4 proton + O2 → 4 Fe3+ + 2 Water | cytosol | 1.16.3.1 | EC236275_RS01570 | -
GTP cyclohydrolase II | GTP + 3 Water → 2,5-Diamino-6-hydroxy-4-(5-phosphoribosylamino)-pyrimidine + Formate + 2 proton + Diphosphate | cytosol | 3.5.4.25 | 670897.3.2474.peg | -
diaminohydroxyphosphoribosylaminopyrimidine deaminase | 2,5-Diamino-6-hydroxy-4-(5-phosphoribosylamino)-pyrimidine + Water + proton → 5-Amino-6-(5-phosphoribosylamino)uracil + Ammonium | cytosol | 3.5.4.26 | (EC236275_RS22140 and EC236275_RS22140) or (EC236275_RS20895 or WP_001339300.1) | -
GTP diphosphokinase | ATP + GTP → AMP + Guanosine 3-diphosphate 5-triphosphate + proton | cytosol | 2.7.6.5 | EC236275_RS20470 or EC236275_RS06870 | -
5-Nucleotidase (dTMP) | Water + NMN → hydrogenphosphate + N-Ribosylnicotinamide | cytosol | 3.1.3.35, 3.1.3.5, 3.1.3.89 | (EC236275_RS18360 or EC236275_RS18345 or EC236275_RS22475 or EC236275_RS18350) or EC236275_RS17280 | -

Subsystem: Vitamin B2 metabolism